One subsystem of Lactobacillus plantarum strain I08 (Tjmoutinho/Lactobacillus), a genome-scale metabolic model of Lactiplantibacillus plantarum: 3 reactions and 2 genes.
The model file names no subsystems; reactions are grouped by the subsystem or pathway that their identifiers have in BiGG, VMH, KEGG or MetaCyc, so a group may be only a fragment of its pathway.

1. rxn07312, EC 2.1.1.41
   S-Adenosyl-L-methionine + Cycloartenol ⇌ S-Adenosyl-homocysteine + H+ + 24-Methylenecycloartanol  (cytosol)
   Genes: 1590_._340_._peg_._1172 or 1590_._340_._peg_._1173

2. S-Adenosyl-L-methionine:zymosterol C-methyltransferase, EC 2.1.1.41
   S-Adenosyl-L-methionine + Zymosterol ⇌ S-Adenosyl-homocysteine + H+ + Fecosterol  (cytosol)
   Genes: 1590_._340_._peg_._1172 or 1590_._340_._peg_._1173

3. (S)-2,3-Epoxysqualene mutase (cyclizing, lanosterol-forming), EC 5.4.99.7
   Lanosterol → Squalene 2,3-oxide  (cytosol)

Subsystem: Steroid biosynthesis